One subsystem of AGORA2 Escherichia coli 99 0848, a genome-scale metabolic model of Escherichia coli 99 0848, version 2.01: 32 reactions and 57 genes.

1. Alditol:NADP+ 1-oxidoreductase
   Glycitol + NADP+ <-> Aldose + H+ + NADPH  (cytosol)
   Genes: WP_001186359.1

2. Alditol:NAD+ 1-oxidoreductase
   Glycitol + NAD+ <-> Aldose + H+ + NADH  (cytosol)
   Genes: WP_001186359.1

3. alpha-D-Glucose:NADP+ 1-oxidoreductase
   NADP+ + D-glucitol <-> D-glucose + H+ + NADPH  (cytosol)
   Genes: WP_001186359.1

4. xylose isomerase, EC 5.3.1.5
   D-glucose <-> D-Fructose  (cytosol)
   Genes: (EC990848_RS03780 or WP_001149589.1) or (WP_000789986.1 or EC990848_RS01655)

5. D-Fructose 2-phosphate phosphatase
   beta-D-Fructose 2-phosphate + H2O <-> D-Fructose + H+ + phosphate  (cytosol)
   Genes: WP_001302045.1

6. Hexokinase (D-Fructose:ATP), EC 2.7.1.1, 2.7.1.4
   ATP + D-Fructose -> ADP + D-Fructose 6-phosphate + H+  (cytosol)

7. ADP:D-fructose-6-phosphate 1-phosphotransferase
   ADP + D-Fructose 6-phosphate <-> AMP + D-Fructose 1,6-bisphosphate + H+  (cytosol)
   Genes: EC990848_RS02775 or WP_000621641.1 or WP_001300603.1

8. mannitol-1-phosphate 5-dehydrogenase, EC 1.1.1.17
   D-Mannitol 1-phosphate + NAD+ <-> D-Fructose 6-phosphate + H+ + NADH  (cytosol)
   Genes: (WP_071525045.1 or WP_071526149.1 or EC990848_RS03655 or WP_000645404.1) or (EC990848_RS03655 or WP_000645404.1 or WP_071526149.1 or WP_071525045.1)

9. Mannose-6-Phosphate Isomerase, EC 5.3.1.8
   D-Mannose 6-phosphate <-> D-Fructose 6-phosphate  (cytosol)
   Genes: EC990848_RS11525 or WP_001170658.1 or EC990848_RS11555 or EC990848_RS13845

10. sorbitol-6-phosphate dehydrogenase, EC 1.1.1.140
   NAD+ + D-Sorbitol 6-phosphate <-> D-Fructose 6-phosphate + H+ + NADH  (cytosol)
   Genes: (WP_001195421.1 or EC990848_RS01680 or EC990848_RS08220) or (EC990848_RS08220 or EC990848_RS01680 or WP_001195421.1)

11. Ketohexokinase, EC 2.7.1.3
   ATP + D-Fructose -> ADP + D-Fructose 1-phosphate + H+  (cytosol)
   Genes: EC990848_RS23675

12. D-Fructose 1-Phosphate D-Glyceraldehyde-3-Phosphate-Lyase, EC 4.1.2.13
   D-Fructose 1-phosphate <-> Dihydroxyacetone phosphate + D-Glyceraldehyde  (cytosol)
   Genes: (EC990848_RS07130 or EC990848_RS29210) or WP_000440791.1

13. L-fuculose 1-phosphate aldolase, EC 4.1.2.17
   L-Fuculose 1-phosphate <-> Dihydroxyacetone phosphate + (S)-lactaldehyde  (cytosol)
   Genes: EC990848_RS07735 or EC990848_RS06065

14. Rhamnulose-1-phosphate aldolase, EC 4.1.2.19
   L-Rhamnulose 1-phosphate <-> Dihydroxyacetone phosphate + (S)-lactaldehyde  (cytosol)
   Genes: WP_001179721.1 or EC990848_RS02085

15. Triokinase, EC 2.7.1.28
   ATP + D-Glyceraldehyde -> ADP + Glyceraldehyde 3-phosphate + H+  (cytosol)
   Genes: EC990848_RS20085 or WP_001301934.1 or WP_000706350.1

16. alpha-D-mannosyl-3-phosphoglycerate phosphohydrolase
   2-(alpha-D-Mannosyl)-3-phosphoglycerate + H2O <-> H+ + 2(alpha-D-Mannosyl)-D-glycerate + phosphate  (cytosol)
   Genes: WP_001303848.1

17. ATP:erythritol 4-phosphotransferase
   ATP + Erythritol <-> ADP + D-Erythritol 4-phosphate  (cytosol)
   Genes: EC990848_RS01965 or WP_000136788.1

18. Fructose-2, 6-Bisphosphate 2-Phosphatase, EC 3.1.3.46
   beta-D-fructofuranose 2,6-bisphosphate(4-) + H2O -> D-Fructose 6-phosphate + phosphate  (cytosol)
   Genes: EC990848_RS20265

19. L-fucose isomerase, EC 5.3.1.25
   L-fucose <-> L-fuculose  (cytosol)
   Genes: WP_001033899.1 or EC990848_RS07725

20. L-fuculokinase, EC 2.7.1.51
   ATP + L-fuculose -> ADP + L-Fuculose 1-phosphate + H+  (cytosol)
   Genes: EC990848_RS07720 or WP_000808390.1

21. Fucokinase, EC 2.7.1.52
   ATP + L-fucose -> ADP + L-Fucose 1-phosphate + H+  (cytosol)
   Genes: WP_000091263.1 or EC990848_RS10620

22. Hexokinase (D-Mannose:ATP), EC 2.7.1.1, 2.7.1.7
   ATP + D-Mannose -> ADP + H+ + D-Mannose 6-phosphate  (cytosol)

23. Mannose-1-Phosphate Guanylyltransferase (GDP), EC 2.7.7.22
   GDP + H+ + D-Mannose 1-phosphate -> GDP-alpha-D-mannose(2-) + phosphate  (cytosol)
   Genes: (EC990848_RS11555 or EC990848_RS11525) or (EC990848_RS11555 or EC990848_RS11525)

24. GDP-D-Mannose Dehydratase, EC 4.2.1.47
   GDP-alpha-D-mannose(2-) -> GDP-4-dehydro-6-deoxy-alpha-D-mannose(2-) + H2O  (cytosol)
   Genes: EC990848_RS11505 or WP_000048190.1 or WP_000169624.1 or EC990848_RS11540

25. GDP-L-Fucose Synthase, EC 1.1.1.271
   GDP-4-dehydro-6-deoxy-alpha-D-mannose(2-) + H+ + NADPH -> GDP-L-fucose(2-) + NADP+  (cytosol)
   Genes: EC990848_RS11510 or EC990848_RS11545

26. Alpha-galactosidase (EC 3.2.1.22)
   H2O + mannotriose (beta-1,4) <-> D-Galactose + Melibiose  (cytosol)
   Genes: EC990848_RS06820

27. mannitol 1 phosphatase
   H2O + D-Mannitol 1-phosphate -> D-Mannitol + phosphate  (cytosol)
   Genes: EC990848_RS17475

28. L-rhamnose isomerase, EC 5.3.1.14
   L-Rhamnose <-> L-Rhamnulose  (cytosol)
   Genes: (EC990848_RS02080 or WP_001301857.1) or (WP_001301857.1 or EC990848_RS02080)

29. rhamnulokinase, EC 2.7.1.5
   ATP + L-Rhamnulose -> ADP + H+ + L-Rhamnulose 1-phosphate  (cytosol)
   Genes: EC990848_RS02075 or WP_000144081.1

30. salicylaldehyde:NAD+ oxidoreductase
   H2O + NAD+ + Salicylaldehyde <-> 2 H+ + NADH + Salicylic acid, o-Hydroxybenzoic acid  (cytosol)
   Genes: EC990848_RS04635 or WP_000799956.1

31. L-sorbose 1-phosphate reductase, EC 1.1.1.-
   NADPH + L-Sorbose 1-phosphate <-> NADP+ + D-Sorbitol 6-phosphate  (cytosol)
   Genes: WP_000858545.1 or EC990848_RS01705

32. Xylitol:NADP+ oxidoreductase, EC 1.1.1.179
   NADP+ + xylitol <-> H+ + NADPH + aldehydo-D-xylose  (cytosol)
   Genes: WP_001186359.1

Subsystem: Fructose and mannose metabolism